# Metabolic pathways - Pichia kudriavzevii (part 1 of 8)
KEGG pathway pkz01100
Organism: Pichia kudriavzevii (Eukaryotes > Fungi > Ascomycetes > Pichiomycetes)
The steps and any description are KEGG's general ones. This genome's genes are matched to them by orthology.
Class: Pathway map

Fatty acid biosynthesis, elongation (module M00083, complete in this genome):
Step 1: Acetyl-[acyl-carrier protein] + Malonyl-[acyl-carrier protein] <=> Acetoacetyl-[acp]. Acetyl-[acyl-carrier protein] + Malonyl-[acyl-carrier protein] <=> Acetoacetyl-[acp] + CO2 + Acyl-carrier protein (R04355, EC 2.3.1.179, 2.3.1.86). Catalysed by fatty acid synthase subunit alpha, fungi type: C5L36_0C07500; 3-oxoacyl-[acyl-carrier-protein] synthase II: C5L36_0A07460.
Step 2: Acetoacetyl-[acp] <=> (3R)-3-Hydroxybutanoyl-[acyl-carrier protein]. (3R)-3-Hydroxybutanoyl-[acyl-carrier protein] + NADP+ <=> Acetoacetyl-[acp] + NADPH + H+ (R04533, EC 1.1.1.100, 2.3.1.86). Catalysed by 3-oxoacyl-[acyl-carrier protein] reductase: C5L36_0C03900; fatty acid synthase subunit alpha, fungi type: C5L36_0C07500.
Step 3: (3R)-3-Hydroxybutanoyl-[acyl-carrier protein] <=> But-2-enoyl-[acyl-carrier protein]. (3R)-3-Hydroxybutanoyl-[acyl-carrier protein] <=> But-2-enoyl-[acyl-carrier protein] + H2O (R04428, EC 2.3.1.86, 4.2.1.-). Catalysed by fatty acid synthase subunit beta, fungi type: C5L36_0A10650; 3-hydroxyacyl-thioester dehydratase, fungi type: C5L36_0C03580.
Step 4: But-2-enoyl-[acyl-carrier protein] <=> Butyryl-[acp]. Butyryl-[acp] + NADP+ <=> But-2-enoyl-[acyl-carrier protein] + NADPH + H+ (R04430, EC 2.3.1.86, 1.3.1.-). Catalysed by fatty acid synthase subunit beta, fungi type: C5L36_0A10650; mitochondrial enoyl-[acyl-carrier protein] reductase / trans-2-enoyl-CoA reductase: C5L36_0B10340.
Step 5: Butyryl-[acp] + Malonyl-[acyl-carrier protein] <=> 3-Oxohexanoyl-[acp]. Butyryl-[acp] + Malonyl-[acyl-carrier protein] <=> 3-Oxohexanoyl-[acp] + CO2 + Acyl-carrier protein (R04952, EC 2.3.1.179, 2.3.1.86). Catalysed by fatty acid synthase subunit alpha, fungi type: C5L36_0C07500; 3-oxoacyl-[acyl-carrier-protein] synthase II: C5L36_0A07460.
Step 6: 3-Oxohexanoyl-[acp] <=> (3R)-3-Hydroxyhexanoyl-[acyl-carrier protein]. (3R)-3-Hydroxyhexanoyl-[acyl-carrier protein] + NADP+ <=> 3-Oxohexanoyl-[acp] + NADPH + H+ (R04953, EC 1.1.1.100, 2.3.1.86). Catalysed by 3-oxoacyl-[acyl-carrier protein] reductase: C5L36_0C03900; fatty acid synthase subunit alpha, fungi type: C5L36_0C07500.
Step 7: (3R)-3-Hydroxyhexanoyl-[acyl-carrier protein] <=> trans-Hex-2-enoyl-[acp]. (3R)-3-Hydroxyhexanoyl-[acyl-carrier protein] <=> trans-Hex-2-enoyl-[acp] + H2O (R04954, EC 2.3.1.86, 4.2.1.-). Catalysed by fatty acid synthase subunit beta, fungi type: C5L36_0A10650; 3-hydroxyacyl-thioester dehydratase, fungi type: C5L36_0C03580.
Step 8: trans-Hex-2-enoyl-[acp] <=> Hexanoyl-[acp]. Hexanoyl-[acp] + NADP+ <=> trans-Hex-2-enoyl-[acp] + NADPH + H+ (R04956, EC 2.3.1.86, 1.3.1.-). Catalysed by fatty acid synthase subunit beta, fungi type: C5L36_0A10650; mitochondrial enoyl-[acyl-carrier protein] reductase / trans-2-enoyl-CoA reductase: C5L36_0B10340.
Step 9: Hexanoyl-[acp] + Malonyl-[acyl-carrier protein] <=> 3-Oxooctanoyl-[acp]. Hexanoyl-[acp] + Malonyl-[acyl-carrier protein] <=> 3-Oxooctanoyl-[acp] + CO2 + Acyl-carrier protein (R04957, EC 2.3.1.179, 2.3.1.86). Catalysed by fatty acid synthase subunit alpha, fungi type: C5L36_0C07500; 3-oxoacyl-[acyl-carrier-protein] synthase II: C5L36_0A07460.
Step 10: 3-Oxooctanoyl-[acp] <=> (3R)-3-Hydroxyoctanoyl-[acyl-carrier protein]. (3R)-3-Hydroxyoctanoyl-[acyl-carrier protein] + NADP+ <=> 3-Oxooctanoyl-[acp] + NADPH + H+ (R04536, EC 1.1.1.100, 2.3.1.86). Catalysed by 3-oxoacyl-[acyl-carrier protein] reductase: C5L36_0C03900; fatty acid synthase subunit alpha, fungi type: C5L36_0C07500.
Step 11: (3R)-3-Hydroxyoctanoyl-[acyl-carrier protein] <=> trans-Oct-2-enoyl-[acp]. (3R)-3-Hydroxyoctanoyl-[acyl-carrier protein] <=> trans-Oct-2-enoyl-[acp] + H2O (R04537, EC 2.3.1.86, 4.2.1.-). Catalysed by fatty acid synthase subunit beta, fungi type: C5L36_0A10650; 3-hydroxyacyl-thioester dehydratase, fungi type: C5L36_0C03580.
Step 12: trans-Oct-2-enoyl-[acp] <=> Octanoyl-[acp]. Octanoyl-[acp] + NADP+ <=> trans-Oct-2-enoyl-[acp] + NADPH + H+ (R04959, EC 2.3.1.86, 1.3.1.-). Catalysed by fatty acid synthase subunit beta, fungi type: C5L36_0A10650; mitochondrial enoyl-[acyl-carrier protein] reductase / trans-2-enoyl-CoA reductase: C5L36_0B10340.
Step 13: Octanoyl-[acp] + Malonyl-[acyl-carrier protein] <=> 3-Oxodecanoyl-[acp]. Octanoyl-[acp] + Malonyl-[acyl-carrier protein] <=> 3-Oxodecanoyl-[acp] + CO2 + Acyl-carrier protein (R04960, EC 2.3.1.179, 2.3.1.86). Catalysed by fatty acid synthase subunit alpha, fungi type: C5L36_0C07500; 3-oxoacyl-[acyl-carrier-protein] synthase II: C5L36_0A07460.
Step 14: 3-Oxodecanoyl-[acp] <=> (3R)-3-Hydroxydecanoyl-[acyl-carrier protein]. (3R)-3-Hydroxydecanoyl-[acyl-carrier protein] + NADP+ <=> 3-Oxodecanoyl-[acp] + NADPH (R04534, EC 1.1.1.100, 2.3.1.86). Catalysed by 3-oxoacyl-[acyl-carrier protein] reductase: C5L36_0C03900; fatty acid synthase subunit alpha, fungi type: C5L36_0C07500.
Step 15: (3R)-3-Hydroxydecanoyl-[acyl-carrier protein] <=> trans-Dec-2-enoyl-[acp]. (3R)-3-Hydroxydecanoyl-[acyl-carrier protein] <=> trans-Dec-2-enoyl-[acp] + H2O (R04535, EC 2.3.1.86, 4.2.1.-). Catalysed by fatty acid synthase subunit beta, fungi type: C5L36_0A10650; 3-hydroxyacyl-thioester dehydratase, fungi type: C5L36_0C03580.
Step 16: trans-Dec-2-enoyl-[acp] <=> Decanoyl-[acp]. Decanoyl-[acp] + NADP+ <=> trans-Dec-2-enoyl-[acp] + NADPH + H+ (R04962, EC 2.3.1.86, 1.3.1.-). Catalysed by fatty acid synthase subunit beta, fungi type: C5L36_0A10650; mitochondrial enoyl-[acyl-carrier protein] reductase / trans-2-enoyl-CoA reductase: C5L36_0B10340.
Step 17: Decanoyl-[acp] + Malonyl-[acyl-carrier protein] <=> 3-Oxododecanoyl-[acp]. Decanoyl-[acp] + Malonyl-[acyl-carrier protein] <=> 3-Oxododecanoyl-[acp] + CO2 + Acyl-carrier protein (R04963, EC 2.3.1.179, 2.3.1.86). Catalysed by fatty acid synthase subunit alpha, fungi type: C5L36_0C07500; 3-oxoacyl-[acyl-carrier-protein] synthase II: C5L36_0A07460.
Step 18: 3-Oxododecanoyl-[acp] <=> (3R)-3-Hydroxydodecanoyl-[acyl-carrier protein]. (3R)-3-Hydroxydodecanoyl-[acyl-carrier protein] + NADP+ <=> 3-Oxododecanoyl-[acp] + NADPH + H+ (R04964, EC 1.1.1.100, 2.3.1.86). Catalysed by 3-oxoacyl-[acyl-carrier protein] reductase: C5L36_0C03900; fatty acid synthase subunit alpha, fungi type: C5L36_0C07500.
Step 19: (3R)-3-Hydroxydodecanoyl-[acyl-carrier protein] <=> trans-Dodec-2-enoyl-[acp]. (3R)-3-Hydroxydodecanoyl-[acyl-carrier protein] <=> trans-Dodec-2-enoyl-[acp] + H2O (R04965, EC 2.3.1.86, 4.2.1.-). Catalysed by fatty acid synthase subunit beta, fungi type: C5L36_0A10650; 3-hydroxyacyl-thioester dehydratase, fungi type: C5L36_0C03580.
Step 20: trans-Dodec-2-enoyl-[acp] <=> Dodecanoyl-[acyl-carrier protein]. Dodecanoyl-[acyl-carrier protein] + NADP+ <=> trans-Dodec-2-enoyl-[acp] + NADPH + H+ (R04725, EC 2.3.1.86, 1.3.1.-). Catalysed by fatty acid synthase subunit beta, fungi type: C5L36_0A10650; mitochondrial enoyl-[acyl-carrier protein] reductase / trans-2-enoyl-CoA reductase: C5L36_0B10340.
Step 21: Dodecanoyl-[acyl-carrier protein] + Malonyl-[acyl-carrier protein] <=> 3-Oxotetradecanoyl-[acp]. Dodecanoyl-[acyl-carrier protein] + Malonyl-[acyl-carrier protein] <=> 3-Oxotetradecanoyl-[acp] + CO2 + Acyl-carrier protein (R04726, EC 2.3.1.179, 2.3.1.86). Catalysed by fatty acid synthase subunit alpha, fungi type: C5L36_0C07500; 3-oxoacyl-[acyl-carrier-protein] synthase II: C5L36_0A07460.
Step 22: 3-Oxotetradecanoyl-[acp] <=> (3R)-3-Hydroxytetradecanoyl-[acyl-carrier protein]. (3R)-3-Hydroxytetradecanoyl-[acyl-carrier protein] + NADP+ <=> 3-Oxotetradecanoyl-[acp] + NADPH + H+ (R04566, EC 1.1.1.100, 2.3.1.86). Catalysed by 3-oxoacyl-[acyl-carrier protein] reductase: C5L36_0C03900; fatty acid synthase subunit alpha, fungi type: C5L36_0C07500.
Step 23: (3R)-3-Hydroxytetradecanoyl-[acyl-carrier protein] <=> trans-Tetradec-2-enoyl-[acp]. (3R)-3-Hydroxytetradecanoyl-[acyl-carrier protein] <=> trans-Tetradec-2-enoyl-[acp] + H2O (R04568, EC 2.3.1.86, 4.2.1.-). Catalysed by fatty acid synthase subunit beta, fungi type: C5L36_0A10650; 3-hydroxyacyl-thioester dehydratase, fungi type: C5L36_0C03580.
Step 24: trans-Tetradec-2-enoyl-[acp] <=> Tetradecanoyl-[acp]. Tetradecanoyl-[acp] + NADP+ <=> trans-Tetradec-2-enoyl-[acp] + NADPH + H+ (R04967, EC 2.3.1.86, 1.3.1.-). Catalysed by fatty acid synthase subunit beta, fungi type: C5L36_0A10650; mitochondrial enoyl-[acyl-carrier protein] reductase / trans-2-enoyl-CoA reductase: C5L36_0B10340.
Step 25: Tetradecanoyl-[acp] + Malonyl-[acyl-carrier protein] <=> 3-Oxohexadecanoyl-[acp]. Tetradecanoyl-[acp] + Malonyl-[acyl-carrier protein] <=> 3-Oxohexadecanoyl-[acp] + CO2 + Acyl-carrier protein (R04968, EC 2.3.1.179, 2.3.1.86). Catalysed by fatty acid synthase subunit alpha, fungi type: C5L36_0C07500; 3-oxoacyl-[acyl-carrier-protein] synthase II: C5L36_0A07460.
Step 26: 3-Oxohexadecanoyl-[acp] <=> (3R)-3-Hydroxypalmitoyl-[acyl-carrier protein]. (3R)-3-Hydroxypalmitoyl-[acyl-carrier protein] + NADP+ <=> 3-Oxohexadecanoyl-[acp] + NADPH + H+ (R04543, EC 1.1.1.100, 2.3.1.86). Catalysed by 3-oxoacyl-[acyl-carrier protein] reductase: C5L36_0C03900; fatty acid synthase subunit alpha, fungi type: C5L36_0C07500.
Step 27: (3R)-3-Hydroxypalmitoyl-[acyl-carrier protein] <=> trans-Hexadec-2-enoyl-[acp]. (3R)-3-Hydroxypalmitoyl-[acyl-carrier protein] <=> trans-Hexadec-2-enoyl-[acp] + H2O (R04544, EC 2.3.1.86, 4.2.1.-). Catalysed by fatty acid synthase subunit beta, fungi type: C5L36_0A10650; 3-hydroxyacyl-thioester dehydratase, fungi type: C5L36_0C03580.
Step 28: trans-Hexadec-2-enoyl-[acp] <=> Hexadecanoyl-[acp]. Hexadecanoyl-[acp] + NADP+ <=> trans-Hexadec-2-enoyl-[acp] + NADPH + H+ (R04970, EC 2.3.1.86, 1.3.1.-). Catalysed by fatty acid synthase subunit beta, fungi type: C5L36_0A10650; mitochondrial enoyl-[acyl-carrier protein] reductase / trans-2-enoyl-CoA reductase: C5L36_0B10340.

Ergocalciferol biosynthesis, FPP => ergosterol/ergocalciferol (module M00102, complete in this genome):
Step 1: trans,trans-Farnesyl diphosphate <=> Presqualene diphosphate. 2 trans,trans-Farnesyl diphosphate <=> Diphosphate + Presqualene diphosphate (R00702, EC 2.5.1.21). Catalysed by farnesyl-diphosphate farnesyltransferase: C5L36_0B02440.
Step 2: Presqualene diphosphate <=> Squalene. Presqualene diphosphate + NADPH + H+ <=> Diphosphate + Squalene + NADP+ (R02872, EC 2.5.1.21). Catalysed by farnesyl-diphosphate farnesyltransferase: C5L36_0B02440.
Step 3: Squalene <=> (S)-2,3-Epoxysqualene. Squalene + Oxygen + [Reduced NADPH---hemoprotein reductase] <=> (S)-2,3-Epoxysqualene + [Oxidized NADPH---hemoprotein reductase] + H2O (R02874, EC 1.14.14.17). Catalysed by squalene monooxygenase: C5L36_0C07670.
Step 4: (S)-2,3-Epoxysqualene <=> Lanosterol (R03199, EC 5.4.99.7). Catalysed by lanosterol synthase: C5L36_0B03220.
Step 5: Lanosterol <=> 4,4-Dimethyl-5alpha-cholesta-8,14,24-trien-3beta-ol. Lanosterol + 3 [Reduced NADPH---hemoprotein reductase] + 3 Oxygen <=> 4,4-Dimethyl-5alpha-cholesta-8,14,24-trien-3beta-ol + Formate + 3 [Oxidized NADPH---hemoprotein reductase] + 4 H2O (R05640, EC 1.14.14.154). Catalysed by sterol 14alpha-demethylase: C5L36_0D02200.
Step 6: 4,4-Dimethyl-5alpha-cholesta-8,14,24-trien-3beta-ol <=> 14-Demethyllanosterol. 14-Demethyllanosterol + NADP+ <=> 4,4-Dimethyl-5alpha-cholesta-8,14,24-trien-3beta-ol + NADPH + H+ (R05639, EC 1.3.1.70). Catalysed by Delta14-sterol reductase: C5L36_0B04700.
Step 7: 14-Demethyllanosterol <=> 4alpha-Methylzymosterol-4-carboxylate. 14-Demethyllanosterol + 6 Ferrocytochrome b5 + 3 Oxygen + 6 H+ <=> 4alpha-Methylzymosterol-4-carboxylate + 6 Ferricytochrome b5 + 4 H2O (R07509, EC 1.14.18.9). Catalysed by methylsterol monooxygenase: C5L36_0A11190, C5L36_0C08130.
Step 8: 4alpha-Methylzymosterol-4-carboxylate <=> 3-Keto-4-methylzymosterol. 4alpha-Methylzymosterol-4-carboxylate + NADP+ <=> 3-Keto-4-methylzymosterol + NADPH + H+ + CO2 (R07494, EC 1.1.1.170). Catalysed by sterol-4alpha-carboxylate 3-dehydrogenase (decarboxylating): C5L36_0A07870.
Step 9: 3-Keto-4-methylzymosterol <=> 4alpha-Methylzymosterol. 3-Keto-4-methylzymosterol + NADPH + H+ <=> 4alpha-Methylzymosterol + NADP+ (R07495, EC 1.1.1.270). Catalysed by 3-keto steroid reductase: C5L36_0A05120.
Step 10: 4alpha-Methylzymosterol <=> 4alpha-Carboxy-5alpha-cholesta-8,24-dien-3beta-ol. 4alpha-Methylzymosterol + 6 Ferrocytochrome b5 + 3 Oxygen + 6 H+ <=> 4alpha-Carboxy-5alpha-cholesta-8,24-dien-3beta-ol + 6 Ferricytochrome b5 + 4 H2O (R12403, EC 1.14.18.9). Catalysed by methylsterol monooxygenase: C5L36_0A11190, C5L36_0C08130.
Step 11: 4alpha-Carboxy-5alpha-cholesta-8,24-dien-3beta-ol <=> Zymosterone. 4alpha-Carboxy-5alpha-cholesta-8,24-dien-3beta-ol + NADP+ <=> Zymosterone + NADPH + H+ + CO2 (R12404, EC 1.1.1.170). Catalysed by sterol-4alpha-carboxylate 3-dehydrogenase (decarboxylating): C5L36_0A07870.
Step 12: Zymosterone <=> Zymosterol. Zymosterone + NADPH + H+ <=> Zymosterol + NADP+ (R12405, EC 1.1.1.270). Catalysed by 3-keto steroid reductase: C5L36_0A05120.
Step 13: Zymosterol <=> Fecosterol. S-Adenosyl-L-methionine + Zymosterol <=> S-Adenosyl-L-homocysteine + Fecosterol (R04427, EC 2.1.1.41). Catalysed by sterol 24-C-methyltransferase: C5L36_0E02630.
Step 14: Fecosterol <=> Episterol (R07497). Catalysed by C-8 sterol isomerase: C5L36_0A07370.
Step 15: Episterol <=> 5-Dehydroepisterol. Episterol + 2 Ferrocytochrome b5 + Oxygen + 2 H+ <=> 5-Dehydroepisterol + 2 Ferricytochrome b5 + 2 H2O (R07491, EC 1.14.19.20). Catalysed by Delta7-sterol 5-desaturase: C5L36_0D00430.
Step 16: 5-Dehydroepisterol <=> Ergosta-5,7,22,24(28)-tetraen-3beta-ol. 5-Dehydroepisterol + NADPH + H+ + Oxygen <=> Ergosta-5,7,22,24(28)-tetraen-3beta-ol + NADP+ + 2 H2O (R07506, EC 1.14.19.41). Catalysed by sterol 22-desaturase: C5L36_0B12520.
Step 17: Ergosta-5,7,22,24(28)-tetraen-3beta-ol <=> Ergosterol. Ergosterol + NADP+ <=> Ergosta-5,7,22,24(28)-tetraen-3beta-ol + NADPH + H+ (R05641, EC 1.3.1.71). Catalysed by Delta24(24(1))-sterol reductase: C5L36_0E04860.
Step 18: Ergosterol <=> Vitamin D2. Ergosterol + hn <=> Vitamin D2 (R03677). Non-enzymatic.

N-glycan precursor biosynthesis (module M00055, complete in this genome):
Step 1: Dolichyl phosphate <=> N-Acetyl-D-glucosaminyldiphosphodolichol. UDP-N-acetyl-alpha-D-glucosamine + Dolichyl phosphate <=> UMP + N-Acetyl-D-glucosaminyldiphosphodolichol (R05969, EC 2.7.8.15). Catalysed by UDP-N-acetylglucosamine--dolichyl-phosphate N-acetylglucosaminephosphotransferase: C5L36_0D01760.
Step 2: N-Acetyl-D-glucosaminyldiphosphodolichol <=> N,N'-Chitobiosyldiphosphodolichol. UDP-N-acetyl-D-glucosamine + N-Acetyl-D-glucosaminyldiphosphodolichol <=> UDP + N,N'-Chitobiosyldiphosphodolichol (R05970, EC 2.4.1.141). Catalysed by beta-1,4-N-acetylglucosaminyltransferase: C5L36_0B04580; beta-1,4-N-acetylglucosaminyltransferase: C5L36_0A12830.
Step 3: N,N'-Chitobiosyldiphosphodolichol <=> (GlcNAc)2 (Man)1 (PP-Dol)1. GDP-D-mannose + N,N'-Chitobiosyldiphosphodolichol <=> GDP + G00003 (R05972, EC 2.4.1.142). Catalysed by beta-1,4-mannosyltransferase: C5L36_0A08390.
Step 4: (GlcNAc)2 (Man)1 (PP-Dol)1 <=> (GlcNAc)2 (Man)2 (PP-Dol)1. GDP-D-mannose + G00003 <=> GDP + G00004 (R05973, EC 2.4.1.132). Catalysed by alpha-1,3/alpha-1,6-mannosyltransferase: C5L36_0B10400.
Step 5: (GlcNAc)2 (Man)2 (PP-Dol)1 <=> (GlcNAc)2 (Man)3 (PP-Dol)1. GDP-D-mannose + G00004 <=> GDP + G00005 (R06238, EC 2.4.1.257). Catalysed by alpha-1,3/alpha-1,6-mannosyltransferase: C5L36_0B10400.
Step 6: (GlcNAc)2 (Man)3 (PP-Dol)1 <=> (GlcNAc)2 (Man)4 (PP-Dol)1. G00005 + GDP-D-mannose <=> G10526 + GDP (R06127, EC 2.4.1.131). Catalysed by alpha-1,2-mannosyltransferase: C5L36_0C07940.
Step 7: (GlcNAc)2 (Man)4 (PP-Dol)1 <=> (GlcNAc)2 (Man)5 (PP-Dol)1. G10526 + GDP-D-mannose <=> G00006 + GDP (R06128, EC 2.4.1.131). Catalysed by alpha-1,2-mannosyltransferase: C5L36_0C07940.
Step 8: (GlcNAc)2 (Man)5 (PP-Dol)1 <=> (GlcNAc)2 (Man)6 (PP-Dol)1. Dolichyl phosphate D-mannose + G00006 <=> Dolichyl phosphate + G10595 (R06258, EC 2.4.1.258). Catalysed by alpha-1,3-mannosyltransferase: C5L36_0C09610.
Step 9: (GlcNAc)2 (Man)6 (PP-Dol)1 <=> (GlcNAc)2 (Man)7 (PP-Dol)1. Dolichyl phosphate D-mannose + G10595 <=> Dolichyl phosphate + G10596 (R06259, EC 2.4.1.259). Catalysed by alpha-1,2-mannosyltransferase: C5L36_0C06670.
Step 10: (GlcNAc)2 (Man)7 (PP-Dol)1 <=> (GlcNAc)2 (Man)8 (PP-Dol)1. Dolichyl phosphate D-mannose + G10596 <=> Dolichyl phosphate + G10597 (R06260, EC 2.4.1.260). Catalysed by alpha-1,6-mannosyltransferase: C5L36_0E01690.
Step 11: (GlcNAc)2 (Man)8 (PP-Dol)1 <=> (GlcNAc)2 (Man)9 (PP-Dol)1. Dolichyl phosphate D-mannose + G10597 <=> Dolichyl phosphate + G00007 (R06261, EC 2.4.1.261). Catalysed by alpha-1,2-mannosyltransferase: C5L36_0C06670.
Step 12: From the substrate of step 1: Dolichyl phosphate <=> Dolichyl beta-D-glucosyl phosphate. UDP-glucose + Dolichyl phosphate <=> UDP + Dolichyl beta-D-glucosyl phosphate (R01005, EC 2.4.1.117). Catalysed by dolichyl-phosphate beta-glucosyltransferase: C5L36_0C08010.
Step 13: Dolichyl beta-D-glucosyl phosphate + (GlcNAc)2 (Man)9 (PP-Dol)1 <=> (Glc)1 (GlcNAc)2 (Man)9 (PP-Dol)1. Dolichyl D-glucosyl phosphate + G00007 <=> Dolichyl phosphate + G10598 (R06262, EC 2.4.1.267). Catalysed by alpha-1,3-glucosyltransferase: C5L36_0B04720.
Step 14: (Glc)1 (GlcNAc)2 (Man)9 (PP-Dol)1 <=> (Glc)2 (GlcNAc)2 (Man)9 (PP-Dol)1. Dolichyl D-glucosyl phosphate + G10598 <=> Dolichyl phosphate + G10599 (R06263, EC 2.4.1.265). Catalysed by alpha-1,3-glucosyltransferase: C5L36_0E05240.
Step 15: (Glc)2 (GlcNAc)2 (Man)9 (PP-Dol)1 <=> (Glc)3 (GlcNAc)2 (Man)9 (PP-Dol)1. Dolichyl D-glucosyl phosphate + G10599 <=> Dolichyl phosphate + G00008 (R06264, EC 2.4.1.256). Catalysed by alpha-1,2-glucosyltransferase: C5L36_0D05790.

Citrate cycle (TCA cycle, Krebs cycle) (module M00009, complete in this genome):
Step 1: Acetyl-CoA + Oxaloacetate <=> Citrate. Citrate + CoA <=> Acetyl-CoA + H2O + Oxaloacetate (R00351, EC 2.3.3.1). Catalysed by citrate synthase: C5L36_0A01330.
Step 2: Citrate <=> Isocitrate. Citrate <=> cis-Aconitate + H2O (R01325, EC 4.2.1.3). Catalysed by aconitate hydratase: C5L36_0C08340. Then: Isocitrate <=> cis-Aconitate + H2O (R01900, EC 4.2.1.3). Catalysed by aconitate hydratase: C5L36_0C08340. Alternatively: Citrate <=> Isocitrate (R01324, EC 4.2.1.3). Catalysed by aconitate hydratase: C5L36_0C08340.
Step 3: Isocitrate <=> 2-Oxoglutarate. Isocitrate + NADP+ <=> Oxalosuccinate + NADPH + H+ (R01899, EC 1.1.1.42). Catalysed by isocitrate dehydrogenase: C5L36_0C02220, C5L36_0C07130. Then: Oxalosuccinate <=> 2-Oxoglutarate + CO2 (R00268, EC 1.1.1.42). Catalysed by isocitrate dehydrogenase: C5L36_0C02220, C5L36_0C07130. Alternatively: Isocitrate + NADP+ <=> 2-Oxoglutarate + CO2 + NADPH + H+ (R00267, EC 1.1.1.42). Catalysed by isocitrate dehydrogenase: C5L36_0C02220, C5L36_0C07130. Alternatively: Isocitrate + NAD+ <=> 2-Oxoglutarate + CO2 + NADH + H+ (R00709, EC 1.1.1.41). Catalysed by isocitrate dehydrogenase (NAD+): C5L36_0C04360, C5L36_0D03230.
Step 4: 2-Oxoglutarate + Enzyme N6-(lipoyl)lysine => [Dihydrolipoyllysine-residue succinyltransferase] S-succinyldihydrolipoyllysine. 2-Oxoglutarate + Thiamin diphosphate <=> 3-Carboxy-1-hydroxypropyl-ThPP + CO2 (R00621, EC 1.2.4.2). Catalysed by 2-oxoglutarate dehydrogenase E1 component: C5L36_0C10390. Then: 3-Carboxy-1-hydroxypropyl-ThPP + Enzyme N6-(lipoyl)lysine <=> [Dihydrolipoyllysine-residue succinyltransferase] S-succinyldihydrolipoyllysine + Thiamin diphosphate (R03316, EC 1.2.4.2). Catalysed by 2-oxoglutarate dehydrogenase E1 component: C5L36_0C10390. Alternatively: 2-Oxoglutarate + Enzyme N6-(lipoyl)lysine <=> [Dihydrolipoyllysine-residue succinyltransferase] S-succinyldihydrolipoyllysine + CO2 (R01700, EC 1.2.4.2). Catalysed by 2-oxoglutarate dehydrogenase E1 component: C5L36_0C10390.
Step 5: [Dihydrolipoyllysine-residue succinyltransferase] S-succinyldihydrolipoyllysine => Succinyl-CoA + Enzyme N6-(dihydrolipoyl)lysine. Succinyl-CoA + Enzyme N6-(dihydrolipoyl)lysine <=> CoA + [Dihydrolipoyllysine-residue succinyltransferase] S-succinyldihydrolipoyllysine (R02570, EC 2.3.1.61). Catalysed by 2-oxoglutarate dehydrogenase E2 component (dihydrolipoamide succinyltransferase): C5L36_0D06400.
Step 6: Enzyme N6-(dihydrolipoyl)lysine <=> Enzyme N6-(lipoyl)lysine. Enzyme N6-(dihydrolipoyl)lysine + NAD+ <=> Enzyme N6-(lipoyl)lysine + NADH + H+ (R07618, EC 1.8.1.4). Catalysed by dihydrolipoyl dehydrogenase: C5L36_0A06300.
Step 7: Succinyl-CoA <=> Succinate. GTP + Succinate + CoA <=> GDP + Orthophosphate + Succinyl-CoA (R00432, EC 6.2.1.4). Catalysed by succinyl-CoA synthetase alpha subunit: C5L36_0B11140; succinyl-CoA synthetase beta subunit: C5L36_0A11560. Alternatively: ITP + Succinate + CoA <=> IDP + Orthophosphate + Succinyl-CoA (R00727, EC 6.2.1.4). Catalysed by succinyl-CoA synthetase alpha subunit: C5L36_0B11140; succinyl-CoA synthetase beta subunit: C5L36_0A11560.
Step 8: Succinate <=> Fumarate. Quinone + Succinate <=> Hydroquinone + Fumarate (R02164, EC 1.3.5.1). Catalysed by succinate dehydrogenase (ubiquinone) flavoprotein subunit: C5L36_0A12980; succinate dehydrogenase (ubiquinone) iron-sulfur subunit: C5L36_0A03380; succinate dehydrogenase (ubiquinone) cytochrome b560 subunit: C5L36_0C09790; succinate dehydrogenase (ubiquinone) membrane anchor subunit: C5L36_0E04220.
Step 9: Fumarate <=> (S)-Malate. (S)-Malate <=> Fumarate + H2O (R01082, EC 4.2.1.2). Catalysed by fumarate hydratase, class II: C5L36_0B00710.
Step 10: (S)-Malate <=> Oxaloacetate. (S)-Malate + NAD+ <=> Oxaloacetate + NADH + H+ (R00342, EC 1.1.1.37). Catalysed by malate dehydrogenase: C5L36_0A07350, C5L36_0A12710, C5L36_0E04340.

Pentose phosphate pathway (Pentose phosphate cycle) (module M00004, complete in this genome):
Step 1: beta-D-Glucose 6-phosphate <=> D-Glucono-1,5-lactone 6-phosphate. beta-D-Glucose 6-phosphate + NADP+ <=> D-Glucono-1,5-lactone 6-phosphate + NADPH + H+ (R02736, EC 1.1.1.363, 1.1.1.49). Catalysed by glucose-6-phosphate 1-dehydrogenase: C5L36_0A11100. Alternatively: beta-D-Glucose 6-phosphate + NAD+ <=> D-Glucono-1,5-lactone 6-phosphate + NADH + H+ (R10907, EC 1.1.1.363). Catalysed by glucose-6-phosphate 1-dehydrogenase: C5L36_0A11100.
Step 2: D-Glucono-1,5-lactone 6-phosphate <=> 6-Phospho-D-gluconate. D-Glucono-1,5-lactone 6-phosphate + H2O <=> 6-Phospho-D-gluconate (R02035, EC 3.1.1.31). Catalysed by 6-phosphogluconolactonase: C5L36_0D02570, C5L36_0E01380.
Step 3: 6-Phospho-D-gluconate <=> D-Ribulose 5-phosphate. 6-Phospho-D-gluconate + NADP+ <=> D-Ribulose 5-phosphate + CO2 + NADPH + H+ (R01528, EC 1.1.1.44). Catalysed by 6-phosphogluconate dehydrogenase: C5L36_0C07630. Alternatively: 6-Phospho-D-gluconate + NAD+ <=> D-Ribulose 5-phosphate + CO2 + NADH + H+ (R10221, EC 1.1.1.343). Catalysed by 6-phosphogluconate dehydrogenase: C5L36_0C07630.
Step 4: D-Ribulose 5-phosphate <=> D-Xylulose 5-phosphate (R01529, EC 5.1.3.1). Catalysed by ribulose-phosphate 3-epimerase: C5L36_0E02120.
Step 5: From the product of step 3: D-Ribulose 5-phosphate <=> D-Ribose 5-phosphate. D-Ribose 5-phosphate <=> D-Ribulose 5-phosphate (R01056, EC 5.3.1.6). Catalysed by ribose 5-phosphate isomerase A: C5L36_0C03650.
Step 6: D-Ribose 5-phosphate + D-Xylulose 5-phosphate <=> Sedoheptulose 7-phosphate + D-Glyceraldehyde 3-phosphate. Sedoheptulose 7-phosphate + D-Glyceraldehyde 3-phosphate <=> D-Ribose 5-phosphate + D-Xylulose 5-phosphate (R01641, EC 2.2.1.1). Catalysed by transketolase: C5L36_0C01550.
Step 7: Sedoheptulose 7-phosphate + D-Glyceraldehyde 3-phosphate <=> D-Erythrose 4-phosphate + D-Fructose 6-phosphate (R08575, EC 2.2.1.2). Catalysed by transaldolase: C5L36_0B01030.
Step 8: D-Erythrose 4-phosphate + D-Xylulose 5-phosphate <=> D-Fructose 6-phosphate + D-Glyceraldehyde 3-phosphate. D-Fructose 6-phosphate + D-Glyceraldehyde 3-phosphate <=> D-Erythrose 4-phosphate + D-Xylulose 5-phosphate (R01067, EC 2.2.1.1). Catalysed by transketolase: C5L36_0C01550.
Step 9: D-Fructose 6-phosphate <=> alpha-D-Glucose 6-phosphate. alpha-D-Glucose 6-phosphate <=> D-Fructose 6-phosphate (R13199, EC 5.3.1.9). Catalysed by glucose-6-phosphate isomerase: C5L36_0B12160.
Step 10: alpha-D-Glucose 6-phosphate <=> beta-D-Glucose 6-phosphate (R02739, EC 5.1.3.15, 5.3.1.9). Catalysed by glucose-6-phosphate 1-epimerase: C5L36_0E05630; glucose-6-phosphate isomerase: C5L36_0B12160.

Valine/isoleucine biosynthesis, pyruvate => valine / 2-oxobutanoate => isoleucine (module M00019, complete in this genome):
Step 1: Pyruvate <=> (S)-2-Acetolactate. (S)-2-Acetolactate + CO2 <=> 2 Pyruvate (R00226, EC 2.2.1.6). Catalysed by acetolactate synthase I/II/III large subunit: C5L36_0E02970; acetolactate synthase I/III small subunit: C5L36_0C02320.
Step 2: (S)-2-Acetolactate <=> 3-Hydroxy-3-methyl-2-oxobutanoic acid (R05071, EC 1.1.1.86). Catalysed by ketol-acid reductoisomerase: C5L36_0E00720.
Step 3: 3-Hydroxy-3-methyl-2-oxobutanoic acid => (R)-2,3-Dihydroxy-3-methylbutanoate. (R)-2,3-Dihydroxy-3-methylbutanoate + NADP+ <=> 3-Hydroxy-3-methyl-2-oxobutanoic acid + NADPH + H+ (R04440, EC 1.1.1.86). Catalysed by ketol-acid reductoisomerase: C5L36_0E00720.
  Alternative to steps 2-3: (S)-2-Acetolactate => (R)-2,3-Dihydroxy-3-methylbutanoate. (R)-2,3-Dihydroxy-3-methylbutanoate + NADP+ <=> (S)-2-Acetolactate + NADPH + H+ (R04439, EC 1.1.1.86). Catalysed by ketol-acid reductoisomerase: C5L36_0E00720.
Step 4: (R)-2,3-Dihydroxy-3-methylbutanoate <=> 3-Methyl-2-oxobutanoic acid. (R)-2,3-Dihydroxy-3-methylbutanoate <=> 3-Methyl-2-oxobutanoic acid + H2O (R04441, EC 4.2.1.9). Catalysed by dihydroxy-acid dehydratase: C5L36_0A04800.
Step 5: 3-Methyl-2-oxobutanoic acid <=> L-Valine. L-Valine + 2-Oxoglutarate <=> 3-Methyl-2-oxobutanoic acid + L-Glutamate (R01214, EC 2.6.1.42). Catalysed by branched-chain amino acid aminotransferase: C5L36_0B05710, C5L36_0C09980.
Step 6: New starting compound: 2-Oxobutanoate <=> (S)-2-Aceto-2-hydroxybutanoate. Pyruvate + 2-Oxobutanoate <=> (S)-2-Aceto-2-hydroxybutanoate + CO2 (R08648, EC 2.2.1.6). Catalysed by acetolactate synthase I/II/III large subunit: C5L36_0E02970; acetolactate synthase I/III small subunit: C5L36_0C02320.
Step 7: (S)-2-Aceto-2-hydroxybutanoate <=> (R)-3-Hydroxy-3-methyl-2-oxopentanoate (R05069, EC 1.1.1.86). Catalysed by ketol-acid reductoisomerase: C5L36_0E00720.
Step 8: (R)-3-Hydroxy-3-methyl-2-oxopentanoate => (R)-2,3-Dihydroxy-3-methylpentanoate. (R)-2,3-Dihydroxy-3-methylpentanoate + NADP+ <=> (R)-3-Hydroxy-3-methyl-2-oxopentanoate + NADPH + H+ (R05068, EC 1.1.1.86). Catalysed by ketol-acid reductoisomerase: C5L36_0E00720.
Step 9: (R)-2,3-Dihydroxy-3-methylpentanoate <=> (S)-3-Methyl-2-oxopentanoic acid. (R)-2,3-Dihydroxy-3-methylpentanoate <=> (S)-3-Methyl-2-oxopentanoic acid + H2O (R05070, EC 4.2.1.9). Catalysed by dihydroxy-acid dehydratase: C5L36_0A04800.
Step 10: (S)-3-Methyl-2-oxopentanoic acid <=> L-Isoleucine. L-Isoleucine + 2-Oxoglutarate <=> (S)-3-Methyl-2-oxopentanoic acid + L-Glutamate (R02199, EC 2.6.1.42). Catalysed by branched-chain amino acid aminotransferase: C5L36_0B05710, C5L36_0C09980.

Histidine biosynthesis, PRPP => histidine (module M00026, complete in this genome):
Step 1: 5-Phospho-alpha-D-ribose 1-diphosphate <=> 1-(5-Phospho-D-ribosyl)-ATP. 1-(5-Phospho-D-ribosyl)-ATP + Diphosphate <=> ATP + 5-Phospho-alpha-D-ribose 1-diphosphate (R01071, EC 2.4.2.17). Catalysed by ATP phosphoribosyltransferase: C5L36_0B07790.
Step 2: 1-(5-Phospho-D-ribosyl)-ATP <=> Phosphoribosyl-AMP. 1-(5-Phospho-D-ribosyl)-ATP + H2O <=> Phosphoribosyl-AMP + Diphosphate (R04035, EC 3.6.1.31). Catalysed by phosphoribosyl-ATP pyrophosphohydrolase / phosphoribosyl-AMP cyclohydrolase / histidinol dehydrogenase: C5L36_0B02160.
Step 3: Phosphoribosyl-AMP <=> 5-(5-Phospho-D-ribosylaminoformimino)-1-(5-phosphoribosyl)-imidazole-4-carboxamide. Phosphoribosyl-AMP + H2O <=> 5-(5-Phospho-D-ribosylaminoformimino)-1-(5-phosphoribosyl)-imidazole-4-carboxamide (R04037, EC 3.5.4.19). Catalysed by phosphoribosyl-ATP pyrophosphohydrolase / phosphoribosyl-AMP cyclohydrolase / histidinol dehydrogenase: C5L36_0B02160.
Step 4: 5-(5-Phospho-D-ribosylaminoformimino)-1-(5-phosphoribosyl)-imidazole-4-carboxamide <=> N-(5'-Phospho-D-1'-ribulosylformimino)-5-amino-1-(5''-phospho-D-ribosyl)-4-imidazolecarboxamide (R04640, EC 5.3.1.16). Catalysed by phosphoribosylformimino-5-aminoimidazole carboxamide ribotide isomerase: C5L36_0A00510.
